Pathway: Biosynthesis of secondary metabolites - Girardinichthys multiradiatus (darkedged splitfin) (part 2 of 3)
KEGG pathway gmu01110
Organism: Girardinichthys multiradiatus (darkedged splitfin) (Eukaryotes > Animals > Fishes > other Teleostei)
The steps and any description are KEGG's general ones. This genome's genes are matched to them by orthology.

Further reactions
* Pyruvate <=> Acetyl-CoA. Pyruvate + CoA + NAD+ <=> Acetyl-CoA + CO2 + NADH + H+ (R00209, EC 1.2.1.104). Catalysed by pyruvate dehydrogenase E1 component subunit alpha: 124858158, pdha1a (124876695); pyruvate dehydrogenase E1 component subunit beta: pdhb (124856571); dihydrolipoyl dehydrogenase: dldh; pyruvate dehydrogenase E2 component (dihydrolipoyllysine-residue acetyltransferase): dlat (124876982).
* Oxaloacetate <=> Phosphoenolpyruvate. GTP + Oxaloacetate <=> GDP + Phosphoenolpyruvate + CO2 (R00431, EC 4.1.1.32). Catalysed by phosphoenolpyruvate carboxykinase (GTP): pck1 (124856982), pck2 (124858081).
* Oxaloacetate <=> Phosphoenolpyruvate. ITP + Oxaloacetate <=> IDP + Phosphoenolpyruvate + CO2 (R00726, EC 4.1.1.32). Catalysed by phosphoenolpyruvate carboxykinase (GTP): pck1, pck2.
* Sinapyl alcohol <=> Syringyl lignin (R03919, EC 1.11.1.7). Catalysed by peroxiredoxin 6: 124870125, prdx6 (124873270).
* 3,4-Dihydroxy-L-phenylalanine <=> Dopamine. 3,4-Dihydroxy-L-phenylalanine <=> Dopamine + CO2 (R02080, EC 4.1.1.28). Catalysed by aromatic-L-amino-acid/L-tryptophan decarboxylase: ddc.
* Dopamine <=> 3,4-Dihydroxyphenylacetaldehyde. Dopamine + H2O + Oxygen <=> 3,4-Dihydroxyphenylacetaldehyde + Ammonia + Hydrogen peroxide (R04300, EC 1.4.3.21, 1.4.3.4). Catalysed by monoamine oxidase: maoa (124871278), si:ch211-127i16.2 (124872513); primary-amine oxidase: 124863404, 124864756.
* L-Tyrosine <=> 3-(4-Hydroxyphenyl)pyruvate. L-Tyrosine + H2O + Oxygen <=> 3-(4-Hydroxyphenyl)pyruvate + Ammonia + Hydrogen peroxide (R00729, EC 1.4.3.2). Catalysed by L-amino-acid oxidase: 124880954, 124881157, 124881159, 124881160, 124881161, 124881168, il4i1 (124883694).
* L-Tyrosine <=> 3,4-Dihydroxy-L-phenylalanine. L-Tyrosine + Oxygen <=> 3,4-Dihydroxy-L-phenylalanine + H2O (R00731, EC 1.14.18.1). Catalysed by tyrosinase: 124876592, tyr (124884508).
* L-Tyrosine <=> 3-(4-Hydroxyphenyl)pyruvate. L-Tyrosine + 2-Oxoglutarate <=> 3-(4-Hydroxyphenyl)pyruvate + L-Glutamate (R00734, EC 2.6.1.1, 2.6.1.5). Catalysed by tyrosine aminotransferase: tat; aspartate aminotransferase, cytoplasmic: got1, 124868514; aspartate aminotransferase, mitochondrial: 124867513.
* L-Tyrosine <=> Tyramine. L-Tyrosine <=> Tyramine + CO2 (R00736, EC 4.1.1.28). Catalysed by aromatic-L-amino-acid/L-tryptophan decarboxylase: ddc.
* Tyramine <=> Dopamine. Tyramine + Oxygen + NADH + H+ <=> Dopamine + NAD+ + H2O (R02383, EC 1.14.18.1). Catalysed by tyrosinase: 124876592, tyr.
* L-Tyrosine <=> 3,4-Dihydroxy-L-phenylalanine. L-Tyrosine + Tetrahydrobiopterin + Oxygen <=> 3,4-Dihydroxy-L-phenylalanine + 4a-Hydroxytetrahydrobiopterin (R07212, EC 1.14.16.2). Catalysed by tyrosine 3-monooxygenase: th (124879160), th2 (124882783).
* Coniferyl alcohol <=> Guaiacyl lignin (R02596, EC 1.11.1.7). Catalysed by peroxiredoxin 6: 124870125, prdx6.
* 4-Coumaryl alcohol <=> p-Hydroxyphenyl lignin (R04007, EC 1.11.1.7). Catalysed by peroxiredoxin 6: 124870125, prdx6.
* Dimethylallyl diphosphate <=> tRNA containing 6-isopentenyladenosine. Dimethylallyl diphosphate + tRNA adenine <=> Diphosphate + tRNA containing 6-isopentenyladenosine (R01122, EC 2.5.1.75). Catalysed by tRNA dimethylallyltransferase: trit1 (124878675).
* Menaquinone <=> Menaquinol. Menaquinone + H+ + NADH <=> Menaquinol + NAD+ (R02964, EC 1.6.5.2). Catalysed by NAD(P)H dehydrogenase (quinone): 124871022, 124871023.
* Menaquinol <=> 2,3-Epoxymenaquinone. 2,3-Epoxymenaquinone + Gla protein + H2O <=> Menaquinol + Gla protein precursor + CO2 + Oxygen (R09991, EC 4.1.1.90). Catalysed by vitamin K-dependent gamma-carboxylase: ggcx (124872326).
* Menaquinone <=> 2,3-Epoxymenaquinone. 2,3-Epoxymenaquinone + Dithiothreitol <=> Menaquinone + Oxidized dithiothreitol + H2O (R09992, EC 1.17.4.4). Catalysed by vitamin-K-epoxide reductase (warfarin-sensitive): vkorc1 (124874787), vkorc1l1 (124876281).
* Phylloquinol <=> Phylloquinone. Phylloquinone + NADH + H+ <=> Phylloquinol + NAD+ (R03816, EC 1.6.5.2). Catalysed by NAD(P)H dehydrogenase (quinone): 124871022, 124871023.
* Phylloquinone <=> Vitamin K1 epoxide. Phylloquinone + Oxidized dithiothreitol + H2O <=> Vitamin K1 epoxide + Dithiothreitol (R03511, EC 1.17.4.4). Catalysed by vitamin-K-epoxide reductase (warfarin-sensitive): vkorc1, vkorc1l1.
* Phylloquinol <=> Vitamin K1 epoxide. Gla protein + Vitamin K1 epoxide + H2O <=> Gla protein precursor + Phylloquinol + CO2 + Oxygen (R05144, EC 4.1.1.90). Catalysed by vitamin K-dependent gamma-carboxylase: ggcx.
* L-Histidine <=> Histamine. L-Histidine <=> Histamine + CO2 (R01167, EC 4.1.1.22). Catalysed by histidine decarboxylase: hdc (124867334).
* 2-Oxoglutarate <=> Succinyl-CoA. 2-Oxoglutarate + CoA + NAD+ <=> Succinyl-CoA + CO2 + NADH + H+ (R08549, EC 1.2.1.105). Catalysed by 2-oxoglutarate dehydrogenase E1 component: ogdhb (124872460), ogdha (124877860); dihydrolipoyl dehydrogenase: dldh; 2-oxoglutarate dehydrogenase E2 component (dihydrolipoamide succinyltransferase): dlst (124855186).
* L-Glutamate <=> L-Glutamyl 5-phosphate. ATP + L-Glutamate <=> ADP + L-Glutamyl 5-phosphate (R00239, EC 2.7.2.11). Catalysed by delta-1-pyrroline-5-carboxylate synthetase: 124858627, aldh18a1 (124875459).
* L-Glutamate <=> N-Acetyl-L-glutamate. Acetyl-CoA + L-Glutamate <=> CoA + N-Acetyl-L-glutamate (R00259, EC 2.3.1.1). Catalysed by N-acetylglutamate synthase: 124863735.
* Uroporphyrinogen I <=> Coproporphyrinogen I. Uroporphyrinogen I <=> Coproporphyrinogen I + 4 CO2 (R04972, EC 4.1.1.37). Catalysed by uroporphyrinogen decarboxylase: urod.
* Coproporphyrinogen III <=> Coproporphyrin III. Coproporphyrinogen III + 3 Oxygen <=> Coproporphyrin III + 3 Hydrogen peroxide (R04178, EC 1.3.3.15). Catalysed by protoporphyrinogen/coproporphyrinogen III oxidase: ppox.
* Heme <=> Biliverdin. Heme + 3 [Reduced NADPH---hemoprotein reductase] + 3 Oxygen <=> Biliverdin + CO + Fe2+ + 3 [Oxidized NADPH---hemoprotein reductase] + 3 H2O (R00311, EC 1.14.14.18). Catalysed by heme oxygenase 1: 124862777, 124862778, 124864309, 124864310, 124868599; heme oxygenase 2: 124862745, 124864803, 124868489, 124868760.
* Heme <=> Heme O. Heme + H2O + trans,trans-Farnesyl diphosphate <=> Heme O + Diphosphate (R07411, EC 2.5.1.141). Catalysed by heme o synthase: cox10 (124875530).
* Heme O <=> Heme A. Heme O + H2O + 2 Acceptor <=> Heme A + 2 Reduced acceptor (R07412, EC 1.17.99.9). Catalysed by heme a synthase: cox15 (124858625).
* 3-Phospho-D-glycerate <=> 3-Phospho-D-glyceroyl phosphate. ATP + 3-Phospho-D-glycerate <=> ADP + 3-Phospho-D-glyceroyl phosphate (R01512, EC 2.7.2.3). Catalysed by phosphoglycerate kinase: 124858947, pgk1 (124876032).
* 3-Phospho-D-glycerate <=> 3-Phosphonooxypyruvate. 3-Phospho-D-glycerate + NAD+ <=> 3-Phosphonooxypyruvate + NADH + H+ (R01513, EC 1.1.1.95). Catalysed by D-3-phosphoglycerate dehydrogenase / 2-oxoglutarate reductase: phgdh (124871181).
* L-Serine <=> Pyruvate. L-Serine <=> Pyruvate + Ammonia (R00220, EC 4.3.1.17, 4.3.1.19). Catalysed by threonine dehydratase: 124858765; L-serine/L-threonine ammonia-lyase: 124877399, sdsl (124884957).
* L-Serine <=> O-Phospho-L-serine. O-Phospho-L-serine + H2O <=> L-Serine + Orthophosphate (R00582, EC 3.1.3.3). Catalysed by phosphoserine phosphatase: psph (124884132).
* O-Phospho-L-serine <=> 3-Phosphonooxypyruvate. O-Phospho-L-serine + 2-Oxoglutarate <=> 3-Phosphonooxypyruvate + L-Glutamate (R04173, EC 2.6.1.52). Catalysed by phosphoserine aminotransferase: psat1 (124877481).
* L-Serine <=> L-Cysteine. L-Serine + Hydrogen sulfide <=> L-Cysteine + H2O (R00891, EC 4.2.1.22). Catalysed by cystathionine beta-synthase: 124861297, cbsb (124870851).
* L-Serine <=> L-Cystathionine. L-Serine + L-Homocysteine <=> L-Cystathionine + H2O (R01290, EC 4.2.1.22). Catalysed by cystathionine beta-synthase: 124861297, cbsb.
* L-Cystathionine <=> L-Cysteine. L-Cystathionine + H2O <=> L-Cysteine + Ammonia + 2-Oxobutanoate (R01001, EC 4.4.1.1). Catalysed by cystathionine gamma-lyase: cth (124874405).
* L-Cystathionine <=> L-Homocysteine. L-Cystathionine + H2O <=> L-Homocysteine + Ammonia + Pyruvate (R01286, EC 4.4.1.13). Catalysed by kynurenine---oxoglutarate transaminase / cysteine-S-conjugate beta-lyase / glutamine---phenylpyruvate transaminase: kyat1 (124872317), 124873223.
* L-Homocysteine <=> L-Methionine. 5-Methyltetrahydrofolate + L-Homocysteine <=> Tetrahydrofolate + L-Methionine (R00946, EC 2.1.1.13). Catalysed by 5-methyltetrahydrofolate--homocysteine methyltransferase: mtr (124875259).
* 2-Oxo-5-methylthiopentanoic acid <=> Homomethionine. 2-Oxo-5-methylthiopentanoic acid + L-Amino acid <=> Homomethionine + 2-Oxo acid (R08622, EC 2.6.1.-). Catalysed by branched-chain amino acid aminotransferase: 124862622, 124864193, bcat1.
* L-Homocysteine <=> L-Methionine. Betaine + L-Homocysteine <=> N,N-Dimethylglycine + L-Methionine (R02821, EC 2.1.1.5). Catalysed by betaine-homocysteine S-methyltransferase: bhmt (124873094), 124877131.
* L-Homocysteine <=> L-Methionine. S-Methyl-L-methionine + L-Homocysteine <=> 2 L-Methionine (R11063, EC 2.1.1.10). Catalysed by homocysteine S-methyltransferase: zgc:172121 (124873610).
* D-Glycerate <=> 2-Phospho-D-glycerate. D-Glycerate + ATP <=> 2-Phospho-D-glycerate + ADP (R08572, EC 2.7.1.165). Catalysed by glycerate 2-kinase: glyctk (124856523).
* 2-Phospho-D-glycerate <=> Phosphoenolpyruvate. 2-Phospho-D-glycerate <=> Phosphoenolpyruvate + H2O (R00658, EC 4.2.1.11). Catalysed by enolase 1/2/3: eno1b (124856292), 124863627, eno1a (124872044), eno2 (124879490), eno3 (124880116).
* 2-Phospho-D-glycerate <=> 3-Phospho-D-glycerate (R01518, EC 5.4.2.11). Catalysed by 2,3-bisphosphoglycerate-dependent phosphoglycerate mutase: 124858648, pgam1b (124868560), pgam2 (124873159); bisphosphoglycerate/phosphoglycerate mutase: bpgm (124879263).
* Ammonia <=> L-Glutamine. L-Glutamine + H2O <=> L-Glutamate + Ammonia (R00256, EC 3.5.1.2, 6.3.5.5). Catalysed by glutaminase: 124856639, gls2b (124856858), 124861930, glsb (124870934); carbamoyl-phosphate synthase / aspartate carbamoyltransferase / dihydroorotase: cad.
* L-Proline <=> (S)-1-Pyrroline-5-carboxylate. L-Proline + NAD+ <=> (S)-1-Pyrroline-5-carboxylate + NADH + H+ (R01248, EC 1.5.1.2). Catalysed by pyrroline-5-carboxylate reductase: 124863033, 124864515, pycr1b (124867696), pycr3 (124873453).
* L-Proline <=> (S)-1-Pyrroline-5-carboxylate. L-Proline + NADP+ <=> (S)-1-Pyrroline-5-carboxylate + NADPH + H+ (R01251, EC 1.5.1.2). Catalysed by pyrroline-5-carboxylate reductase: 124863033, 124864515, pycr1b, pycr3.
* L-Proline <=> (S)-1-Pyrroline-5-carboxylate. L-Proline + Quinone <=> (S)-1-Pyrroline-5-carboxylate + Hydroquinone (R01253, EC 1.5.5.2). Catalysed by proline dehydrogenase: prodha (124872700), prodhb (124877463).
* ATP + Glycerol <=> ADP + sn-Glycerol 3-phosphate (R00847, EC 2.7.1.30). Catalysed by glycerol kinase: gk (124861750), 124871465.
* ATP + Glycerone <=> ADP + Glycerone phosphate (R01011, EC 2.7.1.29). Catalysed by triose/dihydroxyacetone kinase / FAD-AMP lyase (cyclizing): tkfc (124880052).
* ADP <=> ATP. ATP + H2O <=> ADP + Orthophosphate (R00086, EC 3.6.1.15, 3.6.1.5, 3.6.1.-). Catalysed by adenosinetriphosphatase: entpd2b (124872016), 124877277; apyrase: entpd3 (124866395), entpd1 (124875038); nucleoside-triphosphatase: ntpcr (124859191).
* ATP + 1-Acylglycerol <=> ADP + 1-Acyl-sn-glycerol 3-phosphate (R02757, EC 2.7.1.94). Catalysed by acylglycerol kinase: agk (124857382).
* Links 1-Acylglycerol and Glycerol. 1-Acylglycerol + H2O <=> Glycerol + Fatty acid (R01351, EC 3.1.1.23). Catalysed by acylglycerol lipase: mgll (124876955); abhydrolase domain-containing protein 16A: abhd16a (124865499).
* Links Glycerol and D-Glyceraldehyde. Glycerol + NAD+ <=> D-Glyceraldehyde + NADH + H+ (R01036, EC 1.1.1.21). Catalysed by aldehyde reductase: 124883054.
* Links D-Glyceraldehyde and D-Glycerate. D-Glyceraldehyde + NAD+ + H2O <=> D-Glycerate + NADH + H+ (R01752, EC 1.2.1.3). Catalysed by aldehyde dehydrogenase (NAD+): aldh16a1, 124866243, aldh3a2b, 124883747, 124883749; aldehyde dehydrogenase family 9 member A1: aldh9a1b, aldh9a1a.1; aldehyde dehydrogenase family 7 member A1: aldh7a1.
* Links Glycerol and Triacylglycerol. Glycerol + Fatty acid <=> Triacylglycerol (R01350, EC 3.1.1.34). Catalysed by lipoprotein lipase: lpl2a (124873925), lpla (124874261).
* Links Triacylglycerol and 1,2-Diacyl-sn-glycerol. Triacylglycerol + H2O <=> 1,2-Diacyl-sn-glycerol + Fatty acid (R02250, EC 3.1.1.3). Catalysed by bile salt-stimulated lipase: 124872502, 124873051, 124877154; patatin-like phospholipase domain-containing protein 3: pnpla3 (124883202); patatin-like phospholipase domain-containing protein 2: 124855728, pnpla2 (124856623), pnpla1 (124865635); hepatic triacylglycerol lipase: lipca (124866913); endothelial lipase: lipg (124878570).
* 1,2-Diacyl-sn-glycerol <=> Phosphatidate. Phosphatidate + H2O <=> 1,2-Diacyl-sn-glycerol + Orthophosphate (R02239, EC 3.1.3.4). Catalysed by phospholipid phosphatase: plpp2a (124855910), ppap2d (124862900), 124864974, 124867884, 124869685, plpp1a (124872484), plpp3 (124873506), plpp2b (124874386), 124877421; phosphatidate phosphatase LPIN: 124856627, 124857659, lpin1a (124867383), lpin2 (124870664), lpin1b (124882318); diacylglycerol diphosphate phosphatase / phosphatidate phosphatase: plpp4 (124858702), plpp5 (124878461).
* Phosphatidylserine <=> Phosphatidylethanolamine. Phosphatidylserine <=> Phosphatidylethanolamine + CO2 (R02055, EC 4.1.1.65). Catalysed by phosphatidylserine decarboxylase: pisd (124872880).
* Phosphatidylethanolamine <=> Phosphatidate. Phosphatidylethanolamine + H2O <=> Ethanolamine + Phosphatidate (R02051, EC 3.1.4.4). Catalysed by phospholipase D1/2: pld1a (124855419), pld1b (124858140), pld2 (124876719); phospholipase D3/4: 124855217, pld7 (124860622), pld3 (124883521).
* Phosphatidate <=> CDP-diacylglycerol. CTP + Phosphatidate <=> Diphosphate + CDP-diacylglycerol (R01799, EC 2.7.7.41). Catalysed by phosphatidate cytidylyltransferase: cds2 (124877137), cds1 (124877460).
* Phosphatidylcholine <=> Phosphatidate. Phosphatidylcholine + H2O <=> Phosphatidate + Choline (R01310, EC 3.1.4.4). Catalysed by phospholipase D1/2: pld1a, pld1b, pld2; phospholipase D3/4: 124855217, pld7, pld3.
* Phosphatidate <=> 1-Acyl-sn-glycerol 3-phosphate. Phosphatidate + CoA <=> 1-Acyl-sn-glycerol 3-phosphate + Acyl-CoA (R02241, EC 2.3.1.51). Catalysed by lysophosphatidate acyltransferase: agpat2 (124872868); lysocardiolipin and lysophospholipid acyltransferase: lclat1 (124855793); lysophospholipid acyltransferase 1/2: mboat2a (124855200), mboat1 (124865887), mboat2b (124882430); lysophosphatidic acid acyltransferase / lysophosphatidylinositol acyltransferase: agpat4 (124858583), agpat3 (124871419); lysophosphatidiate acyltransferase: agpat5 (124859595).
* 1,2-Diacyl-sn-glycerol <=> Phosphatidate. ATP + 1,2-Diacyl-sn-glycerol <=> ADP + Phosphatidate (R02240, EC 2.7.1.107). Catalysed by diacylglycerol kinase (ATP): dgkab (124857557), 124859978, dgkb (124865766), dgke (124868324), dgkaa (124870446), dgkh (124871125), dgkg (124871248), si:dkey-172j4.3 (124880375), dgkzb (124880467), dgki (124883124), 124884148.
* Links Triacylglycerol and 1,2-Diacyl-sn-glycerol. Triacylglycerol + CoA <=> 1,2-Diacyl-sn-glycerol + Acyl-CoA (R02251, EC 2.3.1.20). Catalysed by diacylglycerol O-acyltransferase 1: dgat1b (124866421), 124877928, dgat1a (124879920); diacylglycerol O-acyltransferase 2: mogat3b (124876339), dgat2 (124876553).
* Phosphatidylcholine <=> (9Z,12Z,15Z)-Octadecatrienoic acid. Phosphatidylcholine + H2O <=> 1-Acyl-sn-glycero-3-phosphocholine + (9Z,12Z,15Z)-Octadecatrienoic acid (R07859, EC 3.1.1.4). Catalysed by secretory phospholipase A2: pla2g12b (124859008), 124863414, 124864859, 124868236, pla2g12a (124868980), 124872100, pla2g3 (124872237), 124877275, 124877493, 124878068, proca1 (124884149); phospholipase B1, membrane-associated: plb1 (124855619), 124881653, si:dkey-177p2.18 (124882302); cytosolic phospholipase A2: pla2g4ab (124874186); calcium-independent phospholipase A2: pla2g6 (124868132); HRAS-like suppressor 3: 124855715, 124859960, plaat1l (124861954), 124865197, 124877726, 124877727, 124877920, 124878533.
* Phosphatidylcholine <=> (9Z,12Z,15Z)-Octadecatrienoic acid. Phosphatidylcholine + H2O <=> 2-Acyl-sn-glycero-3-phosphocholine + (9Z,12Z,15Z)-Octadecatrienoic acid (R07860, EC 3.1.1.32). Catalysed by HRAS-like suppressor 3: 124855715, 124859960, plaat1l, 124865197, 124877726, 124877727, 124877920, 124878533.
* Phosphatidylethanolamine <=> 1,2-Diacyl-sn-glycerol. Phosphatidylethanolamine + H2O <=> 1,2-Diacyl-sn-glycerol + Ethanolamine phosphate (R02052, EC 3.1.4.62). Catalysed by sphingomyelin synthase / ceramide phosphoethanolamine synthase / phosphatidylethanolamine phospholipase C: 124859296, sgms2a (124869017), sgms2b (124881312); ceramide phosphoethanolamine synthase / phosphatidylethanolamine phospholipase C: 124859207, samd8a (124874681).
* Phosphatidylethanolamine <=> Phosphatidyl-N-methylethanolamine. S-Adenosyl-L-methionine + Phosphatidylethanolamine <=> S-Adenosyl-L-homocysteine + Phosphatidyl-N-methylethanolamine (R02056, EC 2.1.1.17). Catalysed by phosphatidylethanolamine/phosphatidyl-N-methylethanolamine N-methyltransferase: pemt (124875605).
* Phosphatidyl-N-methylethanolamine <=> Phosphatidyl-N-dimethylethanolamine. S-Adenosyl-L-methionine + Phosphatidyl-N-methylethanolamine <=> S-Adenosyl-L-homocysteine + Phosphatidyl-N-dimethylethanolamine (R03424, EC 2.1.1.71). Catalysed by phosphatidylethanolamine/phosphatidyl-N-methylethanolamine N-methyltransferase: pemt.
* Phosphatidyl-N-dimethylethanolamine <=> Phosphatidylcholine. S-Adenosyl-L-methionine + Phosphatidyl-N-dimethylethanolamine <=> S-Adenosyl-L-homocysteine + Phosphatidylcholine (R01320, EC 2.1.1.71). Catalysed by phosphatidylethanolamine/phosphatidyl-N-methylethanolamine N-methyltransferase: pemt.
* Phosphatidylethanolamine <=> 1,2-Diacyl-sn-glycerol. CDP-ethanolamine + 1,2-Diacyl-sn-glycerol <=> CMP + Phosphatidylethanolamine (R02057, EC 2.7.8.1). Catalysed by ethanolaminephosphotransferase: selenoi (124882434); choline/ethanolamine phosphotransferase: cept1b (124856854).
* Phosphatidylserine <=> Phosphatidylethanolamine. Phosphatidylethanolamine + L-Serine <=> Phosphatidylserine + Ethanolamine (R07376, EC 2.7.8.29). Catalysed by phosphatidylserine synthase 2: ptdss2 (124884865).
* ADP <=> ATP. ATP + NDP <=> ADP + Nucleoside triphosphate (R00331, EC 2.7.4.6). Catalysed by nucleoside-diphosphate kinase: 124862178, 124862481, 124863201, 124863741, 124864126, 124865073, nme7 (124873609), 124875709, nme6 (124881501); adenylate/nucleoside-diphosphate kinase: ak9 (124881549).
* L-Ornithine <=> L-Glutamate 5-semialdehyde. L-Ornithine + 2-Oxoglutarate <=> L-Glutamate 5-semialdehyde + L-Glutamate (R00667, EC 2.6.1.13). Catalysed by ornithine--oxo-acid transaminase: oat (124874682).
* L-Glutamate 5-semialdehyde <=> L-Glutamyl 5-phosphate. L-Glutamate 5-semialdehyde + Orthophosphate + NADP+ <=> L-Glutamyl 5-phosphate + NADPH + H+ (R03313, EC 1.2.1.41). Catalysed by delta-1-pyrroline-5-carboxylate synthetase: 124858627, aldh18a1.
* L-Ornithine <=> Putrescine. L-Ornithine <=> Putrescine + CO2 (R00670, EC 4.1.1.17). Catalysed by ornithine decarboxylase: odc1 (124884895).
* N-Methylputrescine <=> 1-Methylpyrrolinium. N-Methylputrescine + Oxygen + H+ <=> 1-Methylpyrrolinium + Hydrogen peroxide + Ammonia (R04027, EC 1.4.3.21). Catalysed by primary-amine oxidase: 124863404, 124864756.
* S-Adenosylmethioninamine + Putrescine <=> Spermidine. S-Adenosylmethioninamine + Putrescine <=> 5'-Methylthioadenosine + Spermidine (R01920, EC 2.5.1.16). Catalysed by spermidine synthase: srm (124880238).
* sn-Glycerol 3-phosphate <=> Glycerone phosphate. sn-Glycerol 3-phosphate + NAD+ <=> Glycerone phosphate + NADH + H+ (R00842, EC 1.1.1.8). Catalysed by glycerol-3-phosphate dehydrogenase (NAD+): gpd1b (124856593), 124861273, 124867580.
* sn-Glycerol 3-phosphate <=> Glycerone phosphate. sn-Glycerol 3-phosphate + FAD <=> Glycerone phosphate + FADH2 (R00848, EC 1.1.5.3). Catalysed by glycerol-3-phosphate dehydrogenase: gpd2 (124861776).
* sn-Glycerol 3-phosphate <=> 1-Acyl-sn-glycerol 3-phosphate. sn-Glycerol 3-phosphate + Acyl-CoA <=> 1-Acyl-sn-glycerol 3-phosphate + CoA (R00851, EC 2.3.1.15). Catalysed by glycerol-3-phosphate O-acyltransferase 1/2: gpam (124875266), gpat2 (124877566); glycerol-3-phosphate O-acyltransferase 3/4: 124872279, gpat3 (124873083), agpat9l (124878036), 124878119.
* D-Ribulose 5-phosphate <=> D-Xylulose 5-phosphate (R01529, EC 5.1.3.1). Catalysed by ribulose-phosphate 3-epimerase: rpe (124870959).
* 4-Hydroxy-3-polyprenylbenzoate <=> 3,4-Dihydroxy-5-polyprenylbenzoate. 4-Hydroxy-3-polyprenylbenzoate + 2 Reduced [2Fe-2S] ferredoxin + Oxygen + 2 H+ <=> 3,4-Dihydroxy-5-polyprenylbenzoate + 2 Oxidized [2Fe-2S] ferredoxin + H2O (R08770, EC 1.14.15.45). Catalysed by 4-hydroxy-3-polyprenylbenzoate 5-hydroxylase / 2-methoxy-6-polyprenylphenol 4-hydroxylase: coq6 (124855448).
* 3,4-Dihydroxy-5-polyprenylbenzoate <=> 3-Methoxy-4-hydroxy-5-polyprenylbenzoate. 3,4-Dihydroxy-5-polyprenylbenzoate + S-Adenosyl-L-methionine <=> 3-Methoxy-4-hydroxy-5-polyprenylbenzoate + S-Adenosyl-L-homocysteine (R08771, EC 2.1.1.114). Catalysed by polyprenyldihydroxybenzoate methyltransferase / 3-demethylubiquinol 3-O-methyltransferase: coq3 (124865921).
* 3-Methoxy-4-hydroxy-5-polyprenylbenzoate <=> 2-Polyprenyl-6-methoxyphenol. 3-Methoxy-4-hydroxy-5-polyprenylbenzoate <=> 2-Polyprenyl-6-methoxyphenol + CO2 (R08772, EC 4.1.1.130). Catalysed by 4-hydroxy-3-methoxy-5-polyprenylbenzoate decarboxylase: coq4 (124872072).
* 2-Polyprenyl-6-methoxyphenol <=> 2-Polyprenyl-6-methoxy-1,4-benzoquinone. 2-Polyprenyl-6-methoxyphenol + Oxygen <=> 2-Polyprenyl-6-methoxy-1,4-benzoquinone + H2O (R08773, EC 1.14.13.-). Catalysed by 4-hydroxy-3-polyprenylbenzoate 5-hydroxylase / 2-methoxy-6-polyprenylphenol 4-hydroxylase: coq6.
* 2-Polyprenyl-6-methoxy-1,4-benzoquinone <=> 2-Polyprenyl-3-methyl-6-methoxy-1,4-benzoquinone. 2-Polyprenyl-6-methoxy-1,4-benzoquinone + S-Adenosyl-L-methionine <=> 2-Polyprenyl-3-methyl-6-methoxy-1,4-benzoquinone + S-Adenosyl-L-homocysteine (R08774). Catalysed by 2-methoxy-6-polyprenyl-1,4-benzoquinol methylase: coq5.
* 2-Polyprenyl-3-methyl-6-methoxy-1,4-benzoquinone <=> 2-Polyprenyl-3-methyl-5-hydroxy-6-methoxy-1,4-benzoquinone. 2-Polyprenyl-3-methyl-6-methoxy-1,4-benzoquinone + Reduced acceptor + Oxygen <=> 2-Polyprenyl-3-methyl-5-hydroxy-6-methoxy-1,4-benzoquinone + Acceptor + H2O (R08775, EC 1.14.13.-). Catalysed by 3-demethoxyubiquinol 3-hydroxylase: coq7.
* 2-Polyprenyl-3-methyl-5-hydroxy-6-methoxy-1,4-benzoquinone <=> Ubiquinone. 2-Polyprenyl-3-methyl-5-hydroxy-6-methoxy-1,4-benzoquinone + S-Adenosyl-L-methionine <=> Ubiquinone + S-Adenosyl-L-homocysteine (R08781, EC 2.1.1.64). Catalysed by polyprenyldihydroxybenzoate methyltransferase / 3-demethylubiquinol 3-O-methyltransferase: coq3.
* 2-Polyprenyl-3-methyl-6-methoxy-1,4-benzoquinone <=> 2-Polyprenyl-3-methyl-5-hydroxy-6-methoxy-1,4-benzoquinone. 2-Polyprenyl-3-methyl-6-methoxy-1,4-benzoquinone + NADH + Oxygen <=> 2-Polyprenyl-3-methyl-5-hydroxy-6-methoxy-1,4-benzoquinone + NAD+ + H2O (R13408, EC 1.14.13.253). Catalysed by 3-demethoxyubiquinone 3-hydroxylase (NADH): coq7.
* D-Fructose 6-phosphate <=> D-Fructose 1,6-bisphosphate. ATP + D-Fructose 6-phosphate <=> ADP + D-Fructose 1,6-bisphosphate (R00756, EC 2.7.1.11). Catalysed by 6-phosphofructokinase 1: pfkmb (124856663), pfkpa (124857915), 124869273, pfkla (124871365), pfkma (124875876).
* D-Fructose 1,6-bisphosphate <=> Glycerone phosphate + D-Glyceraldehyde 3-phosphate (R01068, EC 4.1.2.13). Catalysed by fructose-bisphosphate aldolase, class I: aldob (124860470), aldoab (124874806), aldocb (124876215), aldoca (124884181).
* D-Glyceraldehyde 3-phosphate <=> Glycerone phosphate (R01015, EC 5.3.1.1). Catalysed by triosephosphate isomerase (TIM): tpi1b (124865491), 124878833.
* D-Glyceraldehyde 3-phosphate <=> 3-Phospho-D-glyceroyl phosphate. D-Glyceraldehyde 3-phosphate + Orthophosphate + NAD+ <=> 3-Phospho-D-glyceroyl phosphate + NADH + H+ (R01061, EC 1.2.1.12). Catalysed by glyceraldehyde 3-phosphate dehydrogenase (phosphorylating): gapdh (124865849), 124879888; glyceraldehyde-3-phosphate dehydrogenase (phosphorylating), spermatogenic: gapdhs (124865816).
* D-Glyceraldehyde 3-phosphate + D-Fructose 6-phosphate <=> D-Erythrose 4-phosphate + D-Xylulose 5-phosphate. D-Fructose 6-phosphate + D-Glyceraldehyde 3-phosphate <=> D-Erythrose 4-phosphate + D-Xylulose 5-phosphate (R01067, EC 2.2.1.1). Catalysed by transketolase: tkta (124856409), 124866480, tktb (124869664).
* D-Glyceraldehyde 3-phosphate + Sedoheptulose 7-phosphate <=> D-Xylulose 5-phosphate + D-Ribose 5-phosphate. Sedoheptulose 7-phosphate + D-Glyceraldehyde 3-phosphate <=> D-Ribose 5-phosphate + D-Xylulose 5-phosphate (R01641, EC 2.2.1.1). Catalysed by transketolase: tkta, 124866480, tktb.
* D-Ribose 5-phosphate <=> 5-Phospho-alpha-D-ribose 1-diphosphate. ATP + D-Ribose 5-phosphate <=> AMP + 5-Phospho-alpha-D-ribose 1-diphosphate (R01049, EC 2.7.6.1). Catalysed by ribose-phosphate pyrophosphokinase: prps1b (124859805), 124861610.
* D-Ribose 5-phosphate <=> D-Ribulose 5-phosphate (R01056, EC 5.3.1.6). Catalysed by ribose 5-phosphate isomerase A: rpia (124884885).
* D-Glyceraldehyde 3-phosphate + Sedoheptulose 7-phosphate <=> D-Erythrose 4-phosphate + D-Fructose 6-phosphate. Sedoheptulose 7-phosphate + D-Glyceraldehyde 3-phosphate <=> D-Erythrose 4-phosphate + D-Fructose 6-phosphate (R08575, EC 2.2.1.2). Catalysed by transaldolase: taldo1 (124866521).
* D-Fructose 6-phosphate <=> D-Fructose 1,6-bisphosphate. D-Fructose 1,6-bisphosphate + H2O <=> D-Fructose 6-phosphate + Orthophosphate (R00762, EC 3.1.3.11). Catalysed by fructose-1,6-bisphosphatase I: fbp1b (124872733), fbp1a (124878021), fbp2 (124878150).
* L-2-Aminoadipate <=> 2-Oxoadipate. L-2-Aminoadipate + 2-Oxoglutarate <=> 2-Oxoadipate + L-Glutamate (R01939, EC 2.6.1.39). Catalysed by kynurenine/2-aminoadipate aminotransferase: aadat (124880761).
